Glyoxylate and dicarboxylate metabolism in Lactobacillus fermentum ATCC 14931
Subsystem of AGORA 1.03 Lactobacillus fermentum ATCC 14931, a genome-scale metabolic model of Lactobacillus fermentum ATCC 14931. It holds 4 reactions and 2 genes.

1. Glycolate dehydrogenase (NAD), EC 1.1.1.26, 1.1.1.29, 1.1.1.79
   glyoxylate + proton + Nicotinamide adenine dinucleotide - reduced => glycolate + Nicotinamide adenine dinucleotide  (cytosol)
   Genes: 525325.3.peg.1490

2. Glycolate Dehydrogenase (NADP), EC 1.1.1.79
   glyoxylate + proton + Nicotinamide adenine dinucleotide phosphate - reduced => glycolate + Nicotinamide adenine dinucleotide phosphate  (cytosol)
   Genes: 525325.3.peg.1490

3. tartronate semialdehyde reductase, EC 1.1.1, 1.1.1.60
   2-Hydroxy-3-oxopropanoate + proton + Nicotinamide adenine dinucleotide - reduced <=> D-glycerate + Nicotinamide adenine dinucleotide  (cytosol)
   Genes: 525325.3.peg.232

4. tartronate semialdehyde reductase, NADP
   2-Hydroxy-3-oxopropanoate + proton + Nicotinamide adenine dinucleotide phosphate - reduced => D-glycerate + Nicotinamide adenine dinucleotide phosphate  (cytosol)
   Genes: 525325.3.peg.232